SRR9206104.asm1 (Gibbons-Lab/2021_microbiome_course_data): Sterol Biosynthesis
Organism: an organism or community that the file does not name
4 reactions and 1 gene.
The model file names no subsystems; reactions are grouped by the subsystem or pathway that their identifiers have in BiGG, VMH, KEGG or MetaCyc, so a group may be only a fragment of its pathway.

- CoA + R Mevalonate + 2 NADP+ ⇌ 2 H+ + Hydroxymethylglutaryl CoA + 2 NADPH in the cytosol. Hydroxymethylglutaryl CoA reductase (EC 1.1.1.34), no gene assigned.
- ATP + R Mevalonate → R 5 Phosphomevalonate + ADP + H+ in the cytosol. Mevalonate kinase  atp (EC 2.7.1.36), encoded by k141_747_60.
- R 5 Phosphomevalonate + ATP → R 5 Diphosphomevalonate + ADP in the cytosol. Phosphomevalonate kinase (EC 2.7.4.2), no gene assigned.
- R 5 Diphosphomevalonate + ATP → ADP + CO2 + Isopentenyl diphosphate + Phosphate in the cytosol. Diphosphomevalonate decarboxylase (EC 4.1.1.33), no gene assigned.